D-xylose degradation IV in Diaphorobacter nitroreducens
Subsystem of Diaphorobacter-nitroreducens (paromita98/RECONSTRUCTION-OF-GENOME-SCALE-METABOLIC-MODEL), a genome-scale metabolic model of Diaphorobacter nitroreducens. It holds 7 reactions and 4 genes.

1. Glycolate:NADP+ oxidoreductase (rxn00324_c0), EC 1.1.1.26
   NADP + Glycolate ⇌ H+ + Glyoxalate + NADPH  (cytosol)
   Genes: NZ_CP016278_1_1204341_1205324
   KEGG R00465; MetaNetX MNXR100332

2. acetyl-CoA:glyoxylate C-acetyltransferase (thioester-hydrolysing, carboxymethyl-forming) (rxn00330_c0), EC 2.3.3.9, 4.1.3.2
   H2O + Glyoxalate + Acetyl-CoA → H+ + CoA + L-Malate  (cytosol)
   Genes: NZ_CP016278_1_2904735_2906897
   KEGG R00472; MetaNetX MNXR101347

3. Glycolate:NAD+ oxidoreductase (rxn00512_c0), EC 1.1.1.26
   NAD + Glycolate → H+ + Glyoxalate + NADH  (cytosol)
   Genes: NZ_CP016278_1_1204341_1205324
   KEGG R00717; MetaNetX MNXR100331

4. D-Glycerate:NAD+ 2-oxidoreductase (rxn01011_c0), EC 1.1.1.26
   NAD + Glycerate ⇌ H+ + NADH + Hydroxypyruvate  (cytosol)
   Genes: NZ_CP016278_1_1204341_1205324 or NZ_CP016278_1_1577357_1576389 or NZ_CP016278_1_3751993_3752910
   KEGG R01388; MetaNetX MNXR100325

5. 2-dehydro-3-deoxy-L-pentonate glycolaldehyde-lyase (pyruvate-forming) (rxn01307_c0), EC 4.1.2.28
   2-Dehydro-3-deoxy-L-pentonate ⇌ Pyruvate + Glycolaldehyde  (cytosol)
   KEGG R01784; MetaNetX MNXR107169

6. 2-dehydro-3-deoxy-D-pentonate glycolaldehyde-lyase (pyruvate-forming) (rxn01306_c0), EC 4.1.2.28
   2-Dehydro-3-deoxy-D-xylonate ⇌ Pyruvate + Glycolaldehyde  (cytosol)
   KEGG R01782; MetaNetX MNXR107168

7. D-Xylonate hydro-lyase (rxn01753_c0), EC 4.2.1.82
   D-Xylonate → H2O + 2-Dehydro-3-deoxy-D-xylonate  (cytosol)
   KEGG R02429; MetaNetX MNXR107501